AGORA2 Campylobacter coli 90 3: Histidine metabolism
Organism: Campylobacter coli 90 3
15 reactions and 15 genes.

reaction | equation | compartment | EC | gene rule | PMID
ATP phosphoribosyltransferase | ATP + 5-Phospho-alpha-D-ribose 1-diphosphate -> Diphosphate + 1-(5-Phosphoribosyl)-ATP | cytosol | 2.4.2.17 | 887286.3.528_1.peg | -
phosphoribosyl-ATP pyrophosphatase | H2O + 1-(5-Phosphoribosyl)-ATP -> H+ + Diphosphate + 1-(5-Phosphoribosyl)-AMP | cytosol | 3.6.1.31 | 887286.3.534_5_4.peg | -
phosphoribosyl-AMP cyclohydrolase | H2O + 1-(5-Phosphoribosyl)-AMP -> 1-(5-Phosphoribosyl)-5-[(5-phosphoribosylamino)methylideneamino]imidazole-4-carboxamide | cytosol | 3.5.4.19 | 887286.3.534_5_4.peg | -
1-(5-phosphoribosyl)-5-[(5-phosphoribosylamino)methylideneamino)imidazole-4-carboxamide isomerase | 1-(5-Phosphoribosyl)-5-[(5-phosphoribosylamino)methylideneamino]imidazole-4-carboxamide <-> 5-[(5-phospho-1-deoxyribulos-1-ylamino)methylideneamino]-1-(5-phosphoribosyl)imidazole-4-carboxamide | cytosol | 5.3.1.16 | 887286.3.532_6.peg | -
Imidazole-glycerol-3-phosphate synthase | L-glutamine + 5-[(5-phospho-1-deoxyribulos-1-ylamino)methylideneamino]-1-(5-phosphoribosyl)imidazole-4-carboxamide -> 5-Amino-1-(5-Phospho-D-ribosyl)imidazole-4-carboxamide + D-erythro-1-(Imidazol-4-yl)glycerol 3-phosphate + L-glutamate + H+ | cytosol | 2.4.2.- | 887286.3.1705_7.peg or 887286.3.531_7.peg | -
imidazoleglycerol-phosphate dehydratase | D-erythro-1-(Imidazol-4-yl)glycerol 3-phosphate -> H2O + 3-(Imidazol-4-yl)-2-oxopropyl phosphate | cytosol | 4.2.1.19 | 887286.3.530_11_8.peg | -
Histidinol-phosphate aminotransferase (EC 2.6.1.9) | 2-Oxoglutarate + L-Histidinol phosphate <-> L-glutamate + 3-(Imidazol-4-yl)-2-oxopropyl phosphate | cytosol | 2.6.1.9 | 887286.3.328_9.peg | -
formimidoylglutamase | N-Formimidoyl-L-glutamate + H2O + H+ -> Formamide + L-glutamate | cytosol | 3.5.3.8 | CCO10_RS01365 | -
histidinol-phosphatase | H2O + L-Histidinol phosphate -> L-Histidinol + phosphate | cytosol | 3.1.3.15 | 887286.3.530_11_8.peg | -
histidinol dehydrogenase | H2O + L-Histidinol + 2 NAD+ -> 3 H+ + L-histidine + 2 NADH | cytosol | 1.1.1.23 | 887286.3.529_15.peg | -
L-histidinol:NAD+ oxidoreductase | L-Histidinol + NAD+ <-> H+ + L-Histidinal + NADH | cytosol | - | (hisD [WP_002779539.1] or CCO10_RS06695) or (CCO10_RS06695 or hisD [WP_002779539.1]) | -
L-histidinal:NAD+ oxidoreductase | H2O + L-Histidinal + NAD+ -> 2 H+ + L-histidine + NADH | cytosol | - | (hisD [WP_002779539.1] or CCO10_RS06695) or (CCO10_RS06695 or hisD [WP_002779539.1]) | -
Imidazole Acetaldeyde Dehydrogenase | H2O + imidazole-4-acetaldehyde + NAD+ -> 2 H+ + imidazol-4-ylacetate + NADH | cytosol | 1.2.1.3 | aldA [WP_002779469.1] | -
iad[c] amidohydrolase | H2O + Indole-3-acetamide -> indole-3-acetate + Ammonium | cytosol | 3.5.1.4 | CCO10_RS01390 or CCO10_RS02415 | -
N-Formyl-L-aspartate amidohydrolase | H2O + N-Formyl-L-aspartate <-> L-aspartate + Formate | cytosol | - | CCO10_RS00495 | -